895_or_mb1_mdr_rdr_dp_mb2_lib_bz_fix (JorgeAEP/JorgeEspejel_MasterThesis): Transport, extracellular
Organism: an organism or community that the file does not name
25 reactions and 17 genes.
The model file names no subsystems; reactions are grouped by the subsystem or pathway that their identifiers have in BiGG, VMH, KEGG or MetaCyc, so a group may be only a fragment of its pathway.

- Acetaldehyde [extracellular space] <=> Acetaldehyde [cytosol]. Acetaldehyde reversible transport, spontaneous (no gene).
- 2-Oxoglutarate [extracellular space] + H+ [extracellular space] => 2-Oxoglutarate [cytosol] + H+ [cytosol]. 2 oxoglutarate reversible transport via symport, encoded by OKGECE_03237.
- L-Arabinose [extracellular space] <=> L-Arabinose [cytosol]. L arabinoase extracellular transport, no gene assigned.
- L-Arginine [extracellular space] + H+ [extracellular space] => L-Arginine [cytosol] + H+ [cytosol]. L arganine reversible transport via proton symport, encoded by OKGECE_02373.
- L-Arginine [extracellular space] <=> L-Arginine [cytosol]. ARGtiDF, encoded by OKGECE_00817.
- D-Aspartate [cytosol] <=> D-Aspartate [extracellular space]. D-aspartate transport, extracellular, no gene assigned.
- Deoxycytidine [extracellular space] + H+ [extracellular space] => Deoxycytidine [cytosol] + H+ [cytosol]. Deoxycytidine transport in via proton symport, encoded by OKGECE_03172.
- Fe2+ [extracellular space] => Fe2+ [cytosol]. Iron  II  transport, encoded by OKGECE_00350 or OKGECE_00378.
- Formate [cytosol] => Formate [extracellular space]. Formate transport via diffusion, encoded by OKGECE_00564.
- D-Fructose [extracellular space] + Phosphoenolpyruvate [cytosol] => D-Fructose 6-phosphate [cytosol] + Pyruvate [cytosol]. Fructose transport via PEP:Pyr PTS (f6p generating), encoded by OKGECE_01228.
- Fumarate [extracellular space] + 2 H+ [extracellular space] => Fumarate [cytosol] + 2 H+ [cytosol]. Fumarate transport via proton symport (2 H), encoded by OKGECE_02489.
- D-Glucose [extracellular space] + H+ [extracellular space] => D-Glucose [cytosol] + H+ [cytosol]. D-glucose transport in via proton symport, encoded by OKGECE_02337.
- Glycolate [extracellular space] <=> Glycolate [cytosol]. Glycolate transport via diffusion, no gene assigned.
- H2O [extracellular space] <=> H2O [cytosol]. H2O transport via diffusion, spontaneous (no gene).
- L-Lysine [extracellular space] <=> L-Lysine [cytosol]. LYStiDF, encoded by OKGECE_00817.
- 2 H+ [extracellular space] + L-Malate [extracellular space] => 2 H+ [cytosol] + L-Malate [cytosol]. Malate transport via proton symport (2 H), encoded by OKGECE_02489.
- H+ [extracellular space] + Sodium [cytosol] => H+ [cytosol] + Sodium [extracellular space]. Sodium proton antiporter  HNA is 11, encoded by OKGECE_00387 or OKGECE_00388 or OKGECE_00389 or OKGECE_00390 or OKGECE_00391.
- Ornithine [extracellular space] <=> Ornithine [cytosol]. Ornithine transport via diffusion, encoded by OKGECE_00817.
- Phenylacetaldehyde [cytosol] <=> Phenylacetaldehyde [extracellular space]. Phenylacetaldehyde transport  extracellular, no gene assigned.
- H+ [extracellular space] + Phosphate [extracellular space] => H+ [cytosol] + Phosphate [cytosol]. Phosphate reversible transport via symport, encoded by OKGECE_00972.
- H+ [extracellular space] + Spermidine [cytosol] => H+ [cytosol] + Spermidine [extracellular space]. Spermidine transport in via proton antiport, encoded by OKGECE_02524.
- H+ [extracellular space] + Uridine [extracellular space] => H+ [cytosol] + Uridine [cytosol]. Uridine transport in via proton symport, encoded by OKGECE_03172.
- D-Xylose [extracellular space] <=> D-Xylose [cytosol]. D xylose reversible transport, no gene assigned.
- L-Citrulline [cytosol] <=> L-Citrulline [extracellular space]. Amino Acid-Polyamine-Organocation (APC) TCDB:2.A.3.3.2, no gene assigned.
- L-Homoserine [extracellular space] <=> L-Homoserine [cytosol]. Major Facilitator(MFS) TCDB:2.A.1.44.1, no gene assigned.

Genes: OKGECE_03237, OKGECE_02373, OKGECE_00817, OKGECE_03172, OKGECE_00350, OKGECE_00378, OKGECE_00564, OKGECE_01228, OKGECE_02489, OKGECE_02337, OKGECE_00387, OKGECE_00388, OKGECE_00389, OKGECE_00390, OKGECE_00391, OKGECE_00972, OKGECE_02524